AGORA2 Pseudomonas aeruginosa 9BR: Pyrimidine catabolism
Organism: Pseudomonas aeruginosa 9BR
19 reactions and 20 genes.
Reactions are grouped by the subsystem they have in other AGORA2 strains.

1. ATP:2-deoxy-5-hydroxymethylcytidine-5-diphosphate phosphotransferase
   2-Deoxy-5-hydroxymethylcytidine-5-diphosphate + ATP <-> 2-Deoxy-5-hydroxymethylcytidine-5-triphosphate + ADP  (cytoplasm)
   Genes: WP_019726614.1

2. Cytosine Deaminase, EC 3.5.4.1
   cytosine + H2O + H+ -> Ammonium + uracil  (cytoplasm)
   Genes: GW5_RS0102250 or WP_003084657.1

3. Dihydropyrimidinase (5, 6-Dihydrouracil), EC 3.5.2.2
   5,6-dihydrouracil + H2O -> N-carbamoyl-beta-alaninate + H+  (cytoplasm)
   Genes: WP_017001576.1 or GW5_RS0102270 or GW5_RS0123780 or GW5_RS0131740

4. B-Ureidopropionase, EC 3.5.1.6
   N-carbamoyl-beta-alaninate + H2O + 2 H+ -> beta-alanine + CO2 + Ammonium  (cytoplasm)
   Genes: GW5_RS0102285

5. Dihydropyrimidinase (Dihydrothymine), EC 3.5.2.2
   5,6-dihydrothymine + H2O -> 3-Ureidoisobutyrate + H+  (cytoplasm)
   Genes: WP_017001576.1 or GW5_RS0102270 or GW5_RS0123780 or GW5_RS0131740

6. Beta-Ureidopropionase (D-3-Amino-Isobutanoate Forming)
   3-Ureidoisobutyrate + H2O + 2 H+ -> D-3-Amino-isobutanoate + CO2 + Ammonium  (cytoplasm)
   Genes: GW5_RS0102285

7. Dihydrothymin Dehydrogenase (NADP), EC 1.3.1.2
   5,6-dihydrothymine + NADP+ <-> H+ + NADPH + Thymine  (cytoplasm)
   Genes: GW5_RS0102260

8. Thymidine Phosphorylase, EC 2.4.2.2, 2.4.2.4
   phosphate + Thymidine <-> 2-Deoxy-D-ribose 1-phosphate + Thymine  (cytoplasm)
   Genes: GW5_RS0125905

9. dihydrouracil dehydrogenase (NADP) irreversible
   5,6-dihydrouracil + NADP+ -> H+ + NADPH + uracil  (cytoplasm)
   Genes: GW5_RS0102260

10. DUTP Diphosphatase, EC 3.6.1.-, 3.6.1.23, 3.6.1.9
   dUTP + H2O -> dUMP + H+ + Diphosphate  (cytoplasm)
   Genes: GW5_RS0130735 or WP_003098293.1 or GW5_RS0110710 or WP_003113476.1

11. 5-Nucleotidase (dUMP), EC 3.1.3.5, 3.1.3.89
   dUMP + H2O -> Deoxyuridine + phosphate  (cytoplasm)
   Genes: WP_003118497.1 or GW5_RS0120800

12. 5-Methylcytosine aminohydrolase, EC 3.5.4.1
   5-Methylcytosine + H2O + H+ -> Ammonium + Thymine  (cytoplasm)
   Genes: WP_003084657.1 or GW5_RS0102250

13. 5-Nucleotidase (dCMP), EC 3.1.3.5, 3.1.3.89
   dCMP + H2O -> Deoxycytidine + phosphate  (cytoplasm)
   Genes: WP_003118497.1

14. Deoxycytidine Deaminase, EC 3.5.4.5
   Deoxycytidine + H2O + H+ -> Deoxyuridine + Ammonium  (cytoplasm)
   Genes: GW5_RS0109840

15. 5-Nucleotidase (CMP), EC 3.1.3.5, 3.1.3.91
   CMP + H2O -> Cytidine + phosphate  (cytoplasm)
   Genes: WP_003118497.1

16. Cytidine Deaminase, EC 3.5.4.5
   Cytidine + H2O + H+ -> Ammonium + Uridine  (cytoplasm)
   Genes: GW5_RS0109840

17. 5-Nucleotidase (dTMP), EC 3.1.3.35, 3.1.3.5, 3.1.3.89
   dTMP + H2O -> phosphate + Thymidine  (cytoplasm)
   Genes: WP_003118497.1

18. P1,P4-Bis(5-nucleosyl)-tetraphosphate nucleotidohydrolase, EC 3.6.1.17
   H2O + P1,P4-Bis(5-uridyl) tetraphosphate; UppppU <-> 2 H+ + UMP + UTP  (cytoplasm)
   Genes: GW5_RS0107280 or GW5_RS0103605 or GW5_RS0119190

19. 5-Nucleotidase (UMP), EC 3.1.3.5
   H2O + UMP -> phosphate + Uridine  (cytoplasm)
   Genes: WP_003118497.1

Genes: WP_019726614.1, GW5_RS0102285, GW5_RS0102250, WP_003084657.1, GW5_RS0109840, WP_017001576.1, GW5_RS0102270, GW5_RS0123780, GW5_RS0131740, GW5_RS0102260, GW5_RS0130735, WP_003098293.1, GW5_RS0110710, WP_003113476.1, WP_003118497.1, GW5_RS0120800, GW5_RS0125905, GW5_RS0107280, GW5_RS0103605, GW5_RS0119190